Alanine and Aspartate Metabolism in Homo sapiens
Subsystem of H. sapiens Recon 1 (pascalaldo/bigg_models_data), a genome-scale metabolic model of Homo sapiens. It holds 12 reactions and 13 genes.

1. alanine-glyoxylate transaminase (irreversible), mitochondrial, EC 2.6.1.44
   L-Alanine + Glyoxylate -> Glycine + Pyruvate  (mitochondria)
   Genes: (AGXT2) or (ETNPPL)
   Evidence: PMID 9783918, 15240345, 9038835

2. alanine-glyoxylate transaminase (irreversible), (peroxisomal), EC 2.6.1.44
   L-Alanine + Glyoxylate -> Glycine + Pyruvate  (peroxisome)
   Genes: AGXT
   Evidence: PMID 9783918, 9038835, 1703535

3. alanine racemase, EC 5.1.1.1
   L-Alanine <-> D-Alanine  (cytosol)
   Genes: PLPBP

4. L-asparaginase (mitochondrial), EC 3.5.1.1
   L-Asparagine + H2O -> L-Aspartate + Ammonium  (mitochondria)
   Genes: ASRGL1
   Evidence: PMID 11984834

5. aspartate N-acetyltransferase, mitochondrial, EC 2.3.1.17
   Acetyl-CoA + L-Aspartate -> N-Acetyl-L-aspartate + CoA + H+  (mitochondria)
   Evidence: PMID 11279290

6. aspartate transaminase, EC 2.6.1.1
   2-Oxoglutarate + L-Aspartate <-> L-Glutamate + Oxaloacetate  (mitochondria)
   Genes: GOT2
   Evidence: PMID 6930651

7. D-aspartate oxidase, peroxisomal, EC 1.4.3.1
   D-Aspartate + H2O + O2 -> Hydrogen peroxide + Ammonium + Oxaloacetate  (peroxisome)
   Genes: (DDO) or (DDO)
   Evidence: PMID 9820813, 12209855

8. N-Acetyl-L-aspartate amidohydrolase, EC 3.5.1.15
   N-Acetyl-L-aspartate + H2O -> Acetate + L-Aspartate  (cytosol)
   Genes: (ASPA) or (ACY3)
   Evidence: PMID 8252036

9. argininosuccinate synthase, EC 6.3.4.5
   L-Aspartate + ATP + L-Citrulline -> AMP + N(omega)-(L-Arginino)succinate + H+ + Diphosphate  (cytosol)
   Genes: (ASS1) or (ASS1)

10. argininosuccinate lyase, EC 4.3.2.1
   N(omega)-(L-Arginino)succinate <-> L-Arginine + Fumarate  (cytosol)
   Genes: ASL
   Evidence: PMID 3463959, 12408190, 11747432

11. asparagine synthase (glutamine-hydrolysing), EC 6.3.5.4
   L-Aspartate + ATP + L-Glutamine + H2O -> AMP + L-Asparagine + L-Glutamate + H+ + Diphosphate  (cytosol)
   Genes: (ASNS) or (ASNS) or (ASNS)
   Evidence: PMID 2564390, 2886907

12. aspartate transaminase, EC 2.6.1.1
   2-Oxoglutarate + L-Aspartate <-> L-Glutamate + Oxaloacetate  (cytosol)
   Genes: GOT1
   Evidence: PMID 6930651, 2225456